Pathway: Sulfur cycle - Monopterus albus (swamp eel)
KEGG pathway malb01320
Organism: Monopterus albus (swamp eel) (Eukaryotes > Animals > Fishes > other Teleostei)
Derived from the reference map by orthology, which does not show that the pathway is active here.
Class: Pathway map

Sulfur is one of the six most common chemical elements CHNOPS that constitute living organisms. This map shows a biogeochemical cycle of sulfur compounds and how different microorganisms are responsible for chemical transformations under different environments including atmospheric, hydrospheric and lithospheric environments. Details of chemical reactions and responsible enzymes are shown in map00920 for Sulfur metabolism. Here chemical transformations are represented by KEGG modules, including sulfur reduction from elemental sulfur to hydrogen sulfide by sulfur-reducing bacteria and archaea, sulfide oxidation from hydrogen sulfide to elemental sulfur by sulfur-oxidizing phototrophs, sulfur oxidataion from thiosulfate to sulfate by sulfur-oxidizing chemotrophs, dissimilatory sulfate reduction by sulfate-reducing bacteria and archaea, and assimilatory sulfate reduction by both prokaryotes and eukaryotes excluding animals.

Reactions:
Sulfate => Adenylyl sulfate. ATP + Sulfate <=> Diphosphate + Adenylyl sulfate (R00529, EC 2.7.7.4). Catalysed by 3'-phosphoadenosine 5'-phosphosulfate synthase: papss1 (109955556), 109962097.
Adenylyl sulfate => 3'-Phosphoadenylyl sulfate. ATP + Adenylyl sulfate <=> ADP + 3'-Phosphoadenylyl sulfate (R00509, EC 2.7.1.25). Catalysed by 3'-phosphoadenosine 5'-phosphosulfate synthase: papss1, 109962097.
